Pathway: Aminoacyl-tRNA biosynthesis - Streptococcus pyogenes M1 GAS (serotype M1)
KEGG pathway spy00970
Organism: Streptococcus pyogenes M1 GAS (serotype M1) (Prokaryotes > Bacteria > Bacilli > Streptococcus)
The steps and any description are KEGG's general ones. This genome's genes are matched to them by orthology.
Class: Genetic Information Processing > Translation

## Reactions
  L-Tyrosine => L-Tyrosyl-tRNA(Tyr). ATP + L-Tyrosine + tRNA(Tyr) <=> AMP + Diphosphate + L-Tyrosyl-tRNA(Tyr) (R02918, EC 6.1.1.1). Catalysed by tyrosyl-tRNA synthetase: tyrS (SPy_0096).
  L-Alanine => L-Alanyl-tRNA. ATP + L-Alanine + tRNA(Ala) <=> AMP + Diphosphate + L-Alanyl-tRNA (R03038, EC 6.1.1.7). Catalysed by alanyl-tRNA synthetase: alaS (SPy_1389).
  L-Arginine => L-Arginyl-tRNA(Arg). ATP + L-Arginine + tRNA(Arg) <=> AMP + Diphosphate + L-Arginyl-tRNA(Arg) (R03646, EC 6.1.1.19). Catalysed by arginyl-tRNA synthetase: argS (SPy_2151).
  L-Asparagine => L-Asparaginyl-tRNA(Asn). ATP + L-Asparagine + tRNA(Asn) <=> AMP + Diphosphate + L-Asparaginyl-tRNA(Asn) (R03648, EC 6.1.1.22). Catalysed by asparaginyl-tRNA synthetase: SPy_0559, asnS (SPy_0651).
  L-Asparaginyl-tRNA(Asn) => L-Aspartyl-tRNA(Asn). L-Asparaginyl-tRNA(Asn) + L-Glutamate + Orthophosphate + ADP <=> L-Aspartyl-tRNA(Asn) + L-Glutamine + ATP + H2O (R04212, EC 6.3.5.6). Catalysed by aspartyl-tRNA(Asn)/glutamyl-tRNA(Gln) amidotransferase subunit A: gatA (SPy_1771); aspartyl-tRNA(Asn)/glutamyl-tRNA(Gln) amidotransferase subunit B: gatB (SPy_1770); aspartyl-tRNA(Asn)/glutamyl-tRNA(Gln) amidotransferase subunit C: gatC (SPy_1772).
  L-Cysteine => L-Cysteinyl-tRNA(Cys). ATP + L-Cysteine + tRNA(Cys) <=> AMP + Diphosphate + L-Cysteinyl-tRNA(Cys) (R03650, EC 6.1.1.16). Catalysed by cysteinyl-tRNA synthetase: cysS (SPy_1941).
  L-Glutamate => L-Glutamyl-tRNA(Gln). ATP + L-Glutamate + tRNA(Gln) <=> AMP + Diphosphate + L-Glutamyl-tRNA(Gln) (R03651, EC 6.1.1.24). Catalysed by nondiscriminating glutamyl-tRNA synthetase: gltX (SPy_0239).
  Glutaminyl-tRNA => L-Glutamyl-tRNA(Gln). Glutaminyl-tRNA + L-Glutamate + Orthophosphate + ADP <=> L-Glutamyl-tRNA(Gln) + L-Glutamine + ATP + H2O (R03905, EC 6.3.5.7). Catalysed by aspartyl-tRNA(Asn)/glutamyl-tRNA(Gln) amidotransferase subunit A: gatA; aspartyl-tRNA(Asn)/glutamyl-tRNA(Gln) amidotransferase subunit B: gatB; aspartyl-tRNA(Asn)/glutamyl-tRNA(Gln) amidotransferase subunit C: gatC.
  Glycine => Glycyl-tRNA(Gly). ATP + Glycine + tRNA(Gly) <=> AMP + Diphosphate + Glycyl-tRNA(Gly) (R03654, EC 6.1.1.14). Catalysed by glycyl-tRNA synthetase alpha chain: glyQ (SPy_1689); glycyl-tRNA synthetase beta chain: glyS (SPy_1688).
  L-Histidine => L-Histidyl-tRNA(His). ATP + L-Histidine + tRNA(His) <=> AMP + Diphosphate + L-Histidyl-tRNA(His) (R03655, EC 6.1.1.21). Catalysed by histidyl-tRNA synthetase: hisS (SPy_2157).
  L-Isoleucine => L-Isoleucyl-tRNA(Ile). ATP + L-Isoleucine + tRNA(Ile) <=> AMP + Diphosphate + L-Isoleucyl-tRNA(Ile) (R03656, EC 6.1.1.5). Catalysed by isoleucyl-tRNA synthetase: ileS (SPy_1513).
  L-Leucine => L-Leucyl-tRNA. ATP + L-Leucine + tRNA(Leu) <=> AMP + Diphosphate + L-Leucyl-tRNA (R03657, EC 6.1.1.4). Catalysed by leucyl-tRNA synthetase: leuS (SPy_0173).
  L-Lysine => L-Lysyl-tRNA. ATP + L-Lysine + tRNA(Lys) <=> AMP + Diphosphate + L-Lysyl-tRNA (R03658, EC 6.1.1.6). Catalysed by lysyl-tRNA synthetase, class II: lysS (SPy_0595).
  L-Methionine => L-Methionyl-tRNA. ATP + L-Methionine + tRNA(Met) <=> AMP + Diphosphate + L-Methionyl-tRNA (R03659, EC 6.1.1.10). Catalysed by methionyl-tRNA synthetase: metS (SPy_0422).
  L-Methionyl-tRNA + 10-Formyltetrahydrofolate <=> Tetrahydrofolate + N-Formylmethionyl-tRNA (R03940, EC 2.1.2.9). Catalysed by methionyl-tRNA formyltransferase: fmt (SPy_1628).
  L-Phenylalanine => L-Phenylalanyl-tRNA(Phe). ATP + L-Phenylalanine + tRNA(Phe) <=> AMP + Diphosphate + L-Phenylalanyl-tRNA(Phe) (R03660, EC 6.1.1.20). Catalysed by phenylalanyl-tRNA synthetase alpha chain: pheS (SPy_0768); phenylalanyl-tRNA synthetase beta chain: pheT (SPy_0769).
  L-Proline => L-Prolyl-tRNA(Pro). ATP + L-Proline + tRNA(Pro) <=> AMP + Diphosphate + L-Prolyl-tRNA(Pro) (R03661, EC 6.1.1.15). Catalysed by prolyl-tRNA synthetase: proS (SPy_1962).
  L-Serine => L-Seryl-tRNA(Ser). ATP + L-Serine + tRNA(Ser) <=> AMP + Diphosphate + L-Seryl-tRNA(Ser) (R03662, EC 6.1.1.11). Catalysed by seryl-tRNA synthetase: serS (SPy_1742).
  L-Threonine => L-Threonyl-tRNA(Thr). ATP + L-Threonine + tRNA(Thr) <=> AMP + Diphosphate + L-Threonyl-tRNA(Thr) (R03663, EC 6.1.1.3). Catalysed by threonyl-tRNA synthetase: thrS (SPy_0517).
  L-Tryptophan => L-Tryptophanyl-tRNA(Trp). ATP + L-Tryptophan + tRNA(Trp) <=> AMP + Diphosphate + L-Tryptophanyl-tRNA(Trp) (R03664, EC 6.1.1.2). Catalysed by tryptophanyl-tRNA synthetase: trsA (SPy_2207).
  L-Valine => L-Valyl-tRNA(Val). ATP + L-Valine + tRNA(Val) <=> AMP + Diphosphate + L-Valyl-tRNA(Val) (R03665, EC 6.1.1.9). Catalysed by valyl-tRNA synthetase: valS (SPy_1568).
  L-Aspartate => L-Aspartyl-tRNA(Asp). tRNA(Asp) + L-Aspartate + ATP <=> L-Aspartyl-tRNA(Asp) + Diphosphate + AMP (R05577, EC 6.1.1.12). Catalysed by aspartyl-tRNA synthetase: aspS (SPy_2156).
  L-Glutamate => L-Glutamyl-tRNA(Glu). tRNA(Glu) + L-Glutamate + ATP <=> L-Glutamyl-tRNA(Glu) + Diphosphate + AMP (R05578, EC 6.1.1.24). Catalysed by nondiscriminating glutamyl-tRNA synthetase: gltX.
  L-Serine => L-Seryl-tRNA(Sec). ATP + L-Serine + tRNA(Sec) <=> AMP + Diphosphate + L-Seryl-tRNA(Sec) (R08218, EC 6.1.1.11). Catalysed by seryl-tRNA synthetase: serS.

## Other genes on the map
  SPy_t01: tRNA-Ala [K14218]
  SPy_t11: tRNA-Ala [K14218]
  SPy_t22: tRNA-Ala [K14218]
  SPy_t35: tRNA-Ala [K14218]
  SPy_t50: tRNA-Ala [K14218]
  SPy_t55: tRNA-Ala [K14218]
  SPy_t09: tRNA-Arg [K14219]
  SPy_t37: tRNA-Arg [K14219]
  SPy_t38: tRNA-Arg [K14219]
  SPy_t41: tRNA-Arg [K14219]
  SPy_t53: tRNA-Arg [K14219]
  SPy_t60: tRNA-Arg [K14219]
  SPy_t36: tRNA-Asn [K14220]
  SPy_t54: tRNA-Asn [K14220]
  SPy_t58: tRNA-Asn [K14220]
  SPy_t03: tRNA-Asp [K14221]
  SPy_t48: tRNA-Asp [K14221]
  SPy_t57: tRNA-Cys [K14222]
  SPy_t33: tRNA-Gln [K14223]
  SPy_t40: tRNA-Gln [K14223]
  SPy_t15: tRNA-Glu [K14224]
  SPy_t26: tRNA-Glu [K14224]
  SPy_t43: tRNA-Glu [K14224]
  SPy_t59: tRNA-Glu [K14224]
  SPy_t07: tRNA-Gly [K14225]
  SPy_t13: tRNA-Gly [K14225]
  SPy_t19: tRNA-Gly [K14225]
  SPy_t24: tRNA-Gly [K14225]
  SPy_t32: tRNA-His [K14226]
  SPy_t14: tRNA-Ile [K14227]
  SPy_t20: tRNA-Ile [K14227]
  SPy_t25: tRNA-Ile [K14227]
  SPy_t44: tRNA-Ile [K14227]
  SPy_t05: tRNA-Leu [K14228]
  SPy_t08: tRNA-Leu [K14228]
  SPy_t34: tRNA-Leu [K14228]
  SPy_t46: tRNA-Leu [K14228]
  SPy_t52: tRNA-Leu [K14228]
  SPy_t04: tRNA-Lys [K14229]
  SPy_t47: tRNA-Lys [K14229]
  SPy_t56: tRNA-Lys [K14229]
  SPy_t17: tRNA-Met [K14230]
  SPy_t28: tRNA-Met [K14230]
  SPy_t18: tRNA-Phe [K14231]
  SPy_t29: tRNA-Phe [K14231]
  SPy_t10: tRNA-Pro [K14232]
  SPy_t16: tRNA-Ser [K14233]
  SPy_t21: tRNA-Ser [K14233]
  SPy_t27: tRNA-Ser [K14233]
  SPy_t51: tRNA-Ser [K14233]
  SPy_t06: tRNA-Thr [K14234]
  SPy_t42: tRNA-Thr [K14234]
  SPy_t45: tRNA-Thr [K14234]
  SPy_t31: tRNA-Trp [K14235]
  SPy_t30: tRNA-Tyr [K14236]
  SPy_t39: tRNA-Tyr [K14236]
  SPy_t02: tRNA-Val [K14237]
  SPy_t12: tRNA-Val [K14237]
  SPy_t23: tRNA-Val [K14237]
  SPy_t49: tRNA-Val [K14237]

## Compounds on the reference map, across all species
L-Glutamate; Glycine; L-Alanine; L-Lysine; L-Aspartate; L-Arginine; L-Glutamine; L-Serine; L-Methionine; L-Tryptophan; L-Phenylalanine; L-Tyrosine; L-Cysteine; Tetrahydrofolate; L-Leucine; L-Histidine; L-Proline; L-Asparagine; L-Valine; L-Threonine; 10-Formyltetrahydrofolate; L-Isoleucine; L-Alanyl-tRNA; O-Phospho-L-serine; L-Lysyl-tRNA; L-Leucyl-tRNA; L-Arginyl-tRNA(Arg); Glutaminyl-tRNA; Glycyl-tRNA(Gly); L-Methionyl-tRNA; L-Seryl-tRNA(Ser); L-Valyl-tRNA(Val); L-Prolyl-tRNA(Pro); L-Tyrosyl-tRNA(Tyr); L-Aspartyl-tRNA(Asp); L-Glutamyl-tRNA(Glu); L-Histidyl-tRNA(His); L-Threonyl-tRNA(Thr); L-Cysteinyl-tRNA(Cys); L-Isoleucyl-tRNA(Ile); N-Formylmethionyl-tRNA; L-Asparaginyl-tRNA(Asn); L-Phenylalanyl-tRNA(Phe); L-Tryptophanyl-tRNA(Trp); L-Glutamyl-tRNA(Gln); L-Aspartyl-tRNA(Asn); L-Seryl-tRNA(Sec); L-Selenocysteinyl-tRNA(Sec); L-Pyrrolysine; O-Phosphoseryl-tRNA(Sec); O-Phosphoseryl-tRNA(Cys); L-Pyrrolysyl-tRNA(Pyl)

## Related pathways
  Alanine, aspartate and glutamate metabolism; Glycine, serine and threonine metabolism; Cysteine and methionine metabolism; Valine, leucine and isoleucine biosynthesis; Arginine and proline metabolism; Histidine metabolism; Tryptophan metabolism; Phenylalanine, tyrosine and tryptophan biosynthesis
